Purine metabolism in Latilactobacillus curvatus
Subsystem of Latilactobacillus_curvatus_ELA204093__testmultiplegenomes.RAST.fbamodel (TheMEMOLab/SalmonMicrobialGenomeAtlas_SMGA), a genome-scale metabolic model of Latilactobacillus curvatus. It holds 51 reactions and 48 genes.
The model file names no subsystems; reactions are grouped by the subsystem or pathway that their identifiers have in BiGG, VMH, KEGG or MetaCyc, so a group may be only a fragment of its pathway.

1. ATP:AMP phosphotransferase, EC 2.7.4.3
   ATP + AMP + H+ <-> 2 ADP  (cytosol_0)
   Genes: Latilactobacillus_curvatus_ELA204093__testmultiplegenomes.RAST.CDS.223

2. XTP pyrophosphohydrolase, EC 3.6.1.-, 3.6.1.19, 3.6.1.66
   H2O + XTP -> PPi + 2 H+ + XMP  (cytosol_0)
   Genes: Latilactobacillus_curvatus_ELA204093__testmultiplegenomes.RAST.CDS.783

3. Xanthosine-5'-phosphate:L-glutamine amido-ligase (AMP-forming), EC 6.3.5.2
   H2O + ATP + L-Glutamine + XMP -> PPi + AMP + L-Glutamate + 3 H+ + GMP  (cytosol_0)
   Genes: Latilactobacillus_curvatus_ELA204093__testmultiplegenomes.RAST.CDS.527 or Latilactobacillus_curvatus_ELA204093__testmultiplegenomes.RAST.CDS.527

4. inosine 5 phosphate NADP plus oxidoreductase aminating, EC 1.6.6.8, 1.7.1.7
   NADPH + 2 H+ + GMP -> NADP + NH3 + IMP  (cytosol_0)
   Genes: Latilactobacillus_curvatus_ELA204093__testmultiplegenomes.RAST.CDS.858

5. IMP:L-aspartate ligase (GDP-forming), EC 6.3.4.4
   GTP + L-Aspartate + IMP -> Phosphate + GDP + 2 H+ + Adenylosuccinate  (cytosol_0)
   Genes: Latilactobacillus_curvatus_ELA204093__testmultiplegenomes.RAST.CDS.391

6. N6 1 2 dicarboxyethylAMP AMP lyase fumarate forming, EC 4.3.2.2
   Adenylosuccinate <-> AMP + Fumarate  (cytosol_0)
   Genes: (Latilactobacillus_curvatus_ELA204093__testmultiplegenomes.RAST.CDS.1015 or Latilactobacillus_curvatus_ELA204093__testmultiplegenomes.RAST.CDS.1921) or (Latilactobacillus_curvatus_ELA204093__testmultiplegenomes.RAST.CDS.1921 or Latilactobacillus_curvatus_ELA204093__testmultiplegenomes.RAST.CDS.1015)

7. 1 5 Phosphoribosyl 5 amino 4 N succinocarboxamide imidazole AMP lyase, EC 4.3.2.2
   SAICAR <-> H+ + Fumarate + AICAR  (cytosol_0)
   Genes: Latilactobacillus_curvatus_ELA204093__testmultiplegenomes.RAST.CDS.1015 or Latilactobacillus_curvatus_ELA204093__testmultiplegenomes.RAST.CDS.1921

8. 1 5 Phosphoribosyl 5 amino 4 imidazolecarboxamide pyrophosphate phosphoribosyltransferase, EC 2.4.2.7
   PPi + H+ + AICAR <-> PRPP + 5-Amino-4-imidazolecarboxyamide  (cytosol_0)
   Genes: Latilactobacillus_curvatus_ELA204093__testmultiplegenomes.RAST.CDS.1629

9. IMP diphosphate phospho D ribosyltransferase, EC 2.4.2.8
   PRPP + HYXN -> PPi + H+ + IMP  (cytosol_0)
   Genes: Latilactobacillus_curvatus_ELA204093__testmultiplegenomes.RAST.CDS.38

10. IMP 1,2-hydrolase (decyclizing), EC 2.1.2.3, 3.5.4.10
   H2O + IMP <-> FAICAR  (cytosol_0)
   Genes: Latilactobacillus_curvatus_ELA204093__testmultiplegenomes.RAST.CDS.1023

11. 10 Formyltetrahydrofolate 5 phosphoribosyl 5 amino 4 imidazolecarboxamide formyltransferase, EC 2.1.2.3
   10-Formyltetrahydrofolate + AICAR <-> Tetrahydrofolate + FAICAR  (cytosol_0)
   Genes: Latilactobacillus_curvatus_ELA204093__testmultiplegenomes.RAST.CDS.1023

12. 10 Formyltetrahydrofolate 5 phosphoribosylglycinamide formyltransferase, EC 2.1.2.2
   10-Formyltetrahydrofolate + GAR <-> H+ + Tetrahydrofolate + N-Formyl-GAR  (cytosol_0)
   Genes: Latilactobacillus_curvatus_ELA204093__testmultiplegenomes.RAST.CDS.1022

13. 5 Phosphoribosylformylglycinamide L glutamine amido ligase ADP forming, EC 6.3.5.3
   H2O + ATP + L-Glutamine + N-Formyl-GAR -> ADP + Phosphate + L-Glutamate + H+ + 5'-Phosphoribosylformylglycinamidine  (cytosol_0)
   Genes: Latilactobacillus_curvatus_ELA204093__testmultiplegenomes.RAST.CDS.1017 and Latilactobacillus_curvatus_ELA204093__testmultiplegenomes.RAST.CDS.1019 and Latilactobacillus_curvatus_ELA204093__testmultiplegenomes.RAST.CDS.1018

14. 2 Formamido N1 5 phosphoribosylacetamidine cyclo ligase ADP forming, EC 6.3.3.1
   ATP + 5'-Phosphoribosylformylglycinamidine -> ADP + Phosphate + H+ + AIR  (cytosol_0)
   Genes: Latilactobacillus_curvatus_ELA204093__testmultiplegenomes.RAST.CDS.1021

15. 5 amino 1 5 phospho D ribosylimidazole carbon dioxide ligase ADP forming, EC 6.3.4.18
   ATP + H2CO3 + AIR -> ADP + Phosphate + H+ + 5-phosphoribosyl-5-carboxyaminoimidazole  (cytosol_0)
   Genes: Latilactobacillus_curvatus_ELA204093__testmultiplegenomes.RAST.CDS.1014 or Latilactobacillus_curvatus_ELA204093__testmultiplegenomes.RAST.CDS.1922

16. 5-carboxyamino-1-(5-phospho-D-ribosyl)imidazole carboxymutase, EC 5.4.99.18
   5-phosphoribosyl-5-carboxyaminoimidazole <-> 5'-Phosphoribosyl-4-carboxy-5-aminoimidazole  (cytosol_0)
   Genes: Latilactobacillus_curvatus_ELA204093__testmultiplegenomes.RAST.CDS.1013

17. 1 5 Phosphoribosyl 5 amino 4 carboxyimidazole L aspartate ligase ADP forming, EC 6.3.2.6
   ATP + L-Aspartate + 5'-Phosphoribosyl-4-carboxy-5-aminoimidazole -> ADP + Phosphate + H+ + SAICAR  (cytosol_0)
   Genes: Latilactobacillus_curvatus_ELA204093__testmultiplegenomes.RAST.CDS.1016

18. IMP:NAD+ oxidoreductase, EC 1.1.1.205
   H2O + NAD + IMP <-> NADH + H+ + XMP  (cytosol_0)
   Genes: Latilactobacillus_curvatus_ELA204093__testmultiplegenomes.RAST.CDS.785 or Latilactobacillus_curvatus_ELA204093__testmultiplegenomes.RAST.CDS.688

19. AMP diphosphate phospho D ribosyltransferase, EC 2.4.2.7, 2.4.2.8
   PRPP + Adenine -> PPi + AMP + H+  (cytosol_0)
   Genes: Latilactobacillus_curvatus_ELA204093__testmultiplegenomes.RAST.CDS.1629

20. 5 phosphoribosylamine diphosphate phospho alpha D ribosyltransferase glutamate amidating, EC 2.4.2.14
   H2O + L-Glutamine + PRPP -> PPi + L-Glutamate + H+ + 5-Phosphoribosylamine  (cytosol_0)
   Genes: Latilactobacillus_curvatus_ELA204093__testmultiplegenomes.RAST.CDS.1020

21. 5-Phospho-D-ribosylamine:glycine ligase (ADP-forming), EC 6.3.4.13
   ATP + Glycine + 5-Phosphoribosylamine -> ADP + Phosphate + H+ + GAR  (cytosol_0)
   Genes: Latilactobacillus_curvatus_ELA204093__testmultiplegenomes.RAST.CDS.1024

22. GMP diphosphate 5 phospho alpha D ribosyltransferase, EC 2.4.2.22, 2.4.2.7, 2.4.2.8
   PRPP + Guanine -> PPi + H+ + GMP  (cytosol_0)
   Genes: Latilactobacillus_curvatus_ELA204093__testmultiplegenomes.RAST.CDS.38

23. ATP GMP phosphotransferase, EC 2.7.4.8
   ATP + H+ + GMP <-> ADP + GDP  (cytosol_0)
   Genes: Latilactobacillus_curvatus_ELA204093__testmultiplegenomes.RAST.CDS.487 or Latilactobacillus_curvatus_ELA204093__testmultiplegenomes.RAST.CDS.1045

24. XMP:pyrophosphate phosphoribosyltransferase, EC 2.4.2.22, 2.4.2.8
   PRPP + XAN -> PPi + H+ + XMP  (cytosol_0)
   Genes: Latilactobacillus_curvatus_ELA204093__testmultiplegenomes.RAST.CDS.1923

25. guanosine 3 5 bisdiphosphate 3 diphosphohydrolase, EC 3.1.7.2
   H2O + Guanosine 3',5'-bis(diphosphate) -> PPi + GDP  (cytosol_0)
   Genes: Latilactobacillus_curvatus_ELA204093__testmultiplegenomes.RAST.CDS.1108

26. Inosine 5'-triphosphate pyrophosphohydrolase, EC 3.6.1.-, 3.6.1.19, 3.6.1.8
   H2O + ITP -> PPi + 2 H+ + IMP  (cytosol_0)
   Genes: Latilactobacillus_curvatus_ELA204093__testmultiplegenomes.RAST.CDS.783

27. 2 Deoxyguanosine 5 triphosphate oxydized thioredoxin 2 oxidoreductase, EC 1.17.4.2
   GTP + trdrd -> H2O + dGTP + trdox  (cytosol_0)
   Genes: Latilactobacillus_curvatus_ELA204093__testmultiplegenomes.RAST.CDS.1820

28. dGTP pyruvate 2 O phosphotransferase, EC 2.7.1.40
   Pyruvate + dGTP <-> Phosphoenolpyruvate + H+ + dGDP  (cytosol_0)
   Genes: Latilactobacillus_curvatus_ELA204093__testmultiplegenomes.RAST.CDS.1245

29. dATP pyruvate 2 O phosphotransferase, EC 2.7.1.40
   Pyruvate + dATP <-> Phosphoenolpyruvate + H+ + dADP  (cytosol_0)
   Genes: Latilactobacillus_curvatus_ELA204093__testmultiplegenomes.RAST.CDS.1245

30. ATP dAMP phosphotransferase, EC 2.7.4.11, 2.7.4.3
   ATP + H+ + dAMP <-> ADP + dADP  (cytosol_0)
   Genes: Latilactobacillus_curvatus_ELA204093__testmultiplegenomes.RAST.CDS.223

31. ATP:(d)GMP phosphotransferase, EC 2.7.4.12, 2.7.4.8
   ATP + H+ + dGMP <-> ADP + dGDP  (cytosol_0)
   Genes: Latilactobacillus_curvatus_ELA204093__testmultiplegenomes.RAST.CDS.1045 or Latilactobacillus_curvatus_ELA204093__testmultiplegenomes.RAST.CDS.487

32. rxn04457
   5-Hydroxy-2-oxo-4-ureido-2,5-dihydro-1H-imidazole-5-carboxylate -> CO2 + (R)-Allantoin  (cytosol_0)
   Genes: unknown gene

33. Adenosine ribohydrolase, EC 3.2.2.1, 3.2.2.7, 3.2.2.8
   H2O + Adenosine <-> D-Ribose + Adenine  (cytosol_0)
   Genes: Latilactobacillus_curvatus_ELA204093__testmultiplegenomes.RAST.CDS.668

34. Xanthosine ribohydrolase, EC 3.2.2.1, 3.2.2.8
   H2O + Xanthosine <-> D-Ribose + XAN  (cytosol_0)
   Genes: Latilactobacillus_curvatus_ELA204093__testmultiplegenomes.RAST.CDS.682 or Latilactobacillus_curvatus_ELA204093__testmultiplegenomes.RAST.CDS.918

35. Inosine ribohydrolase, EC 3.2.2.1, 3.2.2.2, 3.2.2.8
   H2O + Inosine <-> D-Ribose + HYXN  (cytosol_0)
   Genes: Latilactobacillus_curvatus_ELA204093__testmultiplegenomes.RAST.CDS.668 or (Latilactobacillus_curvatus_ELA204093__testmultiplegenomes.RAST.CDS.918 or Latilactobacillus_curvatus_ELA204093__testmultiplegenomes.RAST.CDS.682)

36. Guanosine ribohydrolase, EC 3.2.2.1, 3.2.2.8
   H2O + Guanosine <-> D-Ribose + Guanine  (cytosol_0)
   Genes: Latilactobacillus_curvatus_ELA204093__testmultiplegenomes.RAST.CDS.918 or Latilactobacillus_curvatus_ELA204093__testmultiplegenomes.RAST.CDS.682

37. Guanine aminohydrolase, EC 3.5.4.3
   H2O + H+ + Guanine -> NH3 + XAN  (cytosol_0)
   Genes: Latilactobacillus_curvatus_ELA204093__testmultiplegenomes.RAST.CDS.715

38. Adenine aminohydrolase, EC 3.5.4.2
   H2O + H+ + Adenine -> NH3 + HYXN  (cytosol_0)
   Genes: Latilactobacillus_curvatus_ELA204093__testmultiplegenomes.RAST.CDS.136 or Latilactobacillus_curvatus_ELA204093__testmultiplegenomes.RAST.CDS.137

39. ADPribose ribophosphohydrolase, EC 3.6.1.-, 3.6.1.13, 3.6.1.21
   H2O + ADPribose -> AMP + 2 H+ + ribose-5-phosphate  (cytosol_0)
   Genes: Latilactobacillus_curvatus_ELA204093__testmultiplegenomes.RAST.CDS.1150

40. ATP:deoxyadenosine 5'-phosphotransferase, EC 2.7.1.76
   ATP + Deoxyadenosine -> ADP + H+ + dAMP  (cytosol_0)
   Genes: Latilactobacillus_curvatus_ELA204093__testmultiplegenomes.RAST.CDS.272 and Latilactobacillus_curvatus_ELA204093__testmultiplegenomes.RAST.CDS.272

41. 2 Deoxyadenosine 5 diphosphate oxidized thioredoxin 2 oxidoreductase, EC 1.17.4.1
   ADP + trdrd -> H2O + dADP + trdox  (cytosol_0)
   Genes: Latilactobacillus_curvatus_ELA204093__testmultiplegenomes.RAST.CDS.1335 and Latilactobacillus_curvatus_ELA204093__testmultiplegenomes.RAST.CDS.1334 and Latilactobacillus_curvatus_ELA204093__testmultiplegenomes.RAST.CDS.438

42. GTP pyruvate 2 O phosphotransferase, EC 2.7.1.40
   Pyruvate + GTP -> GDP + Phosphoenolpyruvate + H+  (cytosol_0)
   Genes: Latilactobacillus_curvatus_ELA204093__testmultiplegenomes.RAST.CDS.1245

43. ATP GTP 3 diphosphotransferase, EC 2.7.6.5
   ATP + GTP -> AMP + 2 H+ + Guanosine 5'-triphosphate,3'-diphosphate  (cytosol_0)
   Genes: Latilactobacillus_curvatus_ELA204093__testmultiplegenomes.RAST.CDS.1108 or Latilactobacillus_curvatus_ELA204093__testmultiplegenomes.RAST.CDS.1803

44. ATP diphosphate lyase cyclizing 3 5 cyclic AMP forming, EC 4.6.1.1
   ATP -> PPi + H+ + cAMP  (cytosol_0)
   Genes: Latilactobacillus_curvatus_ELA204093__testmultiplegenomes.RAST.CDS.1804

45. GTP phosphohydrolase (vesicle-releasing), EC 3.6.1.15, 3.6.1.5, 3.6.5.1
   H2O + GTP -> Phosphate + GDP + H+  (cytosol_0)
   Genes: Latilactobacillus_curvatus_ELA204093__testmultiplegenomes.RAST.CDS.247 or Latilactobacillus_curvatus_ELA204093__testmultiplegenomes.RAST.CDS.1053

46. 2 Deoxyguanosine 5 diphosphate oxidized thioredoxin 2 oxidoreductase, EC 1.17.4.1
   GDP + trdrd -> H2O + dGDP + trdox  (cytosol_0)
   Genes: (Latilactobacillus_curvatus_ELA204093__testmultiplegenomes.RAST.CDS.1334 and Latilactobacillus_curvatus_ELA204093__testmultiplegenomes.RAST.CDS.1335 and Latilactobacillus_curvatus_ELA204093__testmultiplegenomes.RAST.CDS.438) or (Latilactobacillus_curvatus_ELA204093__testmultiplegenomes.RAST.CDS.775 or Latilactobacillus_curvatus_ELA204093__testmultiplegenomes.RAST.CDS.629 or Latilactobacillus_curvatus_ELA204093__testmultiplegenomes.RAST.CDS.180)

47. 2'-Deoxyinosine-5'-triphosphate pyrophosphohydrolase, EC 3.6.1.-, 3.6.1.19
   H2O + dITP -> PPi + 2 H+ + dIMP  (cytosol_0)
   Genes: Latilactobacillus_curvatus_ELA204093__testmultiplegenomes.RAST.CDS.783

48. 2 Deoxyadenosine 5 triphosphate oxydized thioredoxin 2 oxidoreductase, EC 1.17.4.2
   ATP + trdrd -> H2O + dATP + trdox  (cytosol_0)
   Genes: Latilactobacillus_curvatus_ELA204093__testmultiplegenomes.RAST.CDS.1820

49. ATP GDP phosphotransferase, EC 2.7.4.6
   GDP + ATP -> ADP + GTP  (cytosol_0)
   Genes: unknown gene

50. 2'-Deoxyguanosine 5'-monophosphate phosphohydrolase, EC 3.1.3.5
   H2O + dGMP -> Phosphate + Deoxyguanosine  (cytosol_0)
   Genes: Latilactobacillus_curvatus_ELA204093__testmultiplegenomes.RAST.CDS.902

51. ATP:deoxyguanosine 5'-phosphotransferase, EC 2.7.1.113
   ATP + Deoxyguanosine -> ADP + H+ + dGMP  (cytosol_0)
   Genes: Latilactobacillus_curvatus_ELA204093__testmultiplegenomes.RAST.CDS.272 and Latilactobacillus_curvatus_ELA204093__testmultiplegenomes.RAST.CDS.272

Genes: Latilactobacillus_curvatus_ELA204093__testmultiplegenomes.RAST.CDS.223, Latilactobacillus_curvatus_ELA204093__testmultiplegenomes.RAST.CDS.38, Latilactobacillus_curvatus_ELA204093__testmultiplegenomes.RAST.CDS.1015, Latilactobacillus_curvatus_ELA204093__testmultiplegenomes.RAST.CDS.1921, Latilactobacillus_curvatus_ELA204093__testmultiplegenomes.RAST.CDS.1629, Latilactobacillus_curvatus_ELA204093__testmultiplegenomes.RAST.CDS.783, Latilactobacillus_curvatus_ELA204093__testmultiplegenomes.RAST.CDS.1108, Latilactobacillus_curvatus_ELA204093__testmultiplegenomes.RAST.CDS.858, Latilactobacillus_curvatus_ELA204093__testmultiplegenomes.RAST.CDS.136, Latilactobacillus_curvatus_ELA204093__testmultiplegenomes.RAST.CDS.137, Latilactobacillus_curvatus_ELA204093__testmultiplegenomes.RAST.CDS.1245, Latilactobacillus_curvatus_ELA204093__testmultiplegenomes.RAST.CDS.902, Latilactobacillus_curvatus_ELA204093__testmultiplegenomes.RAST.CDS.527, Latilactobacillus_curvatus_ELA204093__testmultiplegenomes.RAST.CDS.1820, Latilactobacillus_curvatus_ELA204093__testmultiplegenomes.RAST.CDS.272, Latilactobacillus_curvatus_ELA204093__testmultiplegenomes.RAST.CDS.668, Latilactobacillus_curvatus_ELA204093__testmultiplegenomes.RAST.CDS.682, Latilactobacillus_curvatus_ELA204093__testmultiplegenomes.RAST.CDS.918, Latilactobacillus_curvatus_ELA204093__testmultiplegenomes.RAST.CDS.1020, Latilactobacillus_curvatus_ELA204093__testmultiplegenomes.RAST.CDS.391, Latilactobacillus_curvatus_ELA204093__testmultiplegenomes.RAST.CDS.1045, Latilactobacillus_curvatus_ELA204093__testmultiplegenomes.RAST.CDS.487, Latilactobacillus_curvatus_ELA204093__testmultiplegenomes.RAST.CDS.1016, Latilactobacillus_curvatus_ELA204093__testmultiplegenomes.RAST.CDS.1923, Latilactobacillus_curvatus_ELA204093__testmultiplegenomes.RAST.CDS.1023, Latilactobacillus_curvatus_ELA204093__testmultiplegenomes.RAST.CDS.1013, Latilactobacillus_curvatus_ELA204093__testmultiplegenomes.RAST.CDS.1150, Latilactobacillus_curvatus_ELA204093__testmultiplegenomes.RAST.CDS.1024, Latilactobacillus_curvatus_ELA204093__testmultiplegenomes.RAST.CDS.1335, Latilactobacillus_curvatus_ELA204093__testmultiplegenomes.RAST.CDS.1334, Latilactobacillus_curvatus_ELA204093__testmultiplegenomes.RAST.CDS.438, Latilactobacillus_curvatus_ELA204093__testmultiplegenomes.RAST.CDS.1803, Latilactobacillus_curvatus_ELA204093__testmultiplegenomes.RAST.CDS.1804, Latilactobacillus_curvatus_ELA204093__testmultiplegenomes.RAST.CDS.1021, Latilactobacillus_curvatus_ELA204093__testmultiplegenomes.RAST.CDS.785, Latilactobacillus_curvatus_ELA204093__testmultiplegenomes.RAST.CDS.688, Latilactobacillus_curvatus_ELA204093__testmultiplegenomes.RAST.CDS.247, Latilactobacillus_curvatus_ELA204093__testmultiplegenomes.RAST.CDS.1053, Latilactobacillus_curvatus_ELA204093__testmultiplegenomes.RAST.CDS.1017, Latilactobacillus_curvatus_ELA204093__testmultiplegenomes.RAST.CDS.1019, Latilactobacillus_curvatus_ELA204093__testmultiplegenomes.RAST.CDS.1018, Latilactobacillus_curvatus_ELA204093__testmultiplegenomes.RAST.CDS.775, Latilactobacillus_curvatus_ELA204093__testmultiplegenomes.RAST.CDS.629, Latilactobacillus_curvatus_ELA204093__testmultiplegenomes.RAST.CDS.180, Latilactobacillus_curvatus_ELA204093__testmultiplegenomes.RAST.CDS.715, Latilactobacillus_curvatus_ELA204093__testmultiplegenomes.RAST.CDS.1014, Latilactobacillus_curvatus_ELA204093__testmultiplegenomes.RAST.CDS.1922, Latilactobacillus_curvatus_ELA204093__testmultiplegenomes.RAST.CDS.1022